One subsystem of CG (cumbof/muODE), a genome-scale metabolic model of an organism or community that the file does not name: 4 reactions and 2 genes.

1. ATP:butanoate 1-phosphotransferase, EC 2.7.2.7, 2.7.2.1, 2.7.2.15, 2.7.2.14
   ATP + Butyrate <-> ADP + Butanoylphosphate  (cytosol)
   KEGG R01688; MetaNetX MNXR107122

2. ATP:branched-chain-fatty-acid 1-phosphotransferase, EC 2.7.2.7, 2.7.2.1, 2.7.2.15, 2.7.2.14
   H+ + ATP + Isobutyrate <-> ADP + 2-Methylpropionyl phosphate  (cytosol)
   KEGG R04002; MetaNetX MNXR108581

3. pyruvate ferredoxin oxidoreductase, EC 1.2.7.1
   H+ + CO2 + Acetyl-CoA + 2 Reducedferredoxin <-> Pyruvate + CoA + 2 Oxidizedferredoxin  (cytosol)

4. Butyryl-CoA dehydrogenase (Etf complex), EC 1.3.1.109
   2 NADH + Crotonyl-CoA + 2 Oxidizedferredoxin -> 2 NAD + Butyryl-CoA + 2 Reducedferredoxin  (cytosol)
   Genes: CP102272_1_300 or CP102272_1_301

Subsystem: pyruvate fermentation to butanoate